iJL197 (jclachance/iJL208), a genome-scale metabolic model of an organism or community that the file does not name: subsystems with one or two reactions

Biomass and maintenance functions
1. ATP maintenance requirement (ATPM), EC 3.6.1.15, 3.6.1.3, 3.6.1.5
   ATP + H2O => ADP + H+ + Phosphate  (cytosol)
2. Biomass objective function (BIOMASS)
   0.0004 10-Formyltetrahydrofolate [cytosol] + 0.0141109 1,2-Diacyl-sn-glycerol [cytosol] + 0.001 5-Formyltetrahydrofolate [cytosol] + 0.3199 Capsular polysaccharide M. florum [extracellular space] + 0.342076 L-Alanyl-tRNA(Ala) [cytosol] + 2.228e-12 S-Adenosyl-L-methionine [cytosol] + 0.0815901 L-Arginyl-tRNA(Arg) [cytosol] + 0.001 L-ascorbate-6-phosphate [cytosol] + 0.339866 L-Asparaginyl-tRNA(Asn) [cytosol] + 0.205108 L-Aspartyl-tRNA(Asp) [cytosol] + 0.160537 ATP [cytosol] + 0.0032 Calcium [cytosol] + 0.004737 Chloride [cytosol] + 0.001 Cardiolipin [cytosol] + 0.000576 CoA [cytosol] + 0.003158 Co2+ [cytosol] + 0.000120796 N-acylsphingosine/Ceramide [cytosol] + 0.117192 CTP [cytosol] + 0.0394483 L-Cysteinyl-tRNA(Cys) [cytosol] + 0.0626996 dATP [cytosol] + 0.0246069 dCTP [cytosol] + 0.0224071 dGTP [cytosol] + 0.0641777 dTTP [cytosol] + FAD [cytosol] + 0.0034 Fe3+ [cytosol] + 2.228e-12 N-Formylmethionyl-tRNA [cytosol] + 0.118348 L-Glutaminyl-tRNA(Gln) [cytosol] + 0.26136 L-Glutamyl-tRNA(Glu) [cytosol] + 0.414111 Glycyl-tRNA(Gly) [cytosol] + 0.150266 GTP [cytosol] + 0.0453561 L-Histidyl-tRNA(His) [cytosol] + 0.520291 L-Isoleucyl-tRNA(Ile) [cytosol] + 0.7063 potassium [cytosol] + 0.451932 L-Leucyl-tRNA(Leu) [cytosol] + 0.001 lipoate (protein bound) [cytosol] + 4.15326e-05 LysoPhosphatidylinositol 3,4,5-triphosphate [cytosol] + 0.399367 L-Lysine-tRNA (Lys) [cytosol] + 0.100479 L-Methionyl-tRNA (Met) [cytosol] + 0.1017 magnesium [cytosol] + 0.000223 5,10-Methylenetetrahydrofolate [cytosol] + 0.003158 Mn2+ [cytosol] + 0.003158 Molybdate [cytosol] + 0.001 Sodium [cytosol] + 0.0009 NAD+ [cytosol] + 0.0162 NADP+ [cytosol] + 0.003158 Nickel [cytosol] + 0.001 Ornithine [cytosol] + 5.09027e-05 1,2-dioctadecanoyl-sn-glycerol 3-phosphate/Phosphatidic acid [cytosol] + 0.000302875 Phosphatidylinositol 3,4,5-triphosphate [cytosol] + 6.97993e-05 1-Phosphatidyl-D-myo-inositol [cytosol] + 0.001 Pantetheine 4'-phosphate [cytosol] + 0.00395416 Phosphatidylcholine [cytosol] + 0.00172846 Phosphatidylglycerol [cytosol] + 0.230462 L-Phenylalanyl-tRNA(Phe) [cytosol] + 0.124751 L-Prolyl-tRNA(Pro) [cytosol] + 0.035 Putrescine [cytosol] + 0.000223 Riboflavin [cytosol] + 0.001 Sulfur [cytosol] + 0.376359 L-Seryl-tRNA(Ser) [cytosol] + 0.00686844 Sphingomyelin betaine [cytosol] + 0.007 Spermidine [cytosol] + 0.000223 5,6,7,8-Tetrahydrofolate [cytosol] + 0.000223 Thiamine diphosphate [cytosol] + 0.25926 L-Threonyl-tRNA(Thr) [cytosol] + 0.0393932 L-Tryptophanyl-tRNA(Trp) [cytosol] + 0.138592 L-Tyrosyl-tRNA(Tyr) [cytosol] + 0.135523 UTP [cytosol] + 0.305255 L-Valyl-tRNA(Val) [cytosol] + 0.003158 Zinc [cytosol] => 0.118348 L-Glutamyl-tRNA(Gln) [cytosol] + 0.342076 tRNA(Ala) [cytosol] + 0.0815901 tRNA(Arg) [cytosol] + 0.339866 tRNA(Asn) [cytosol] + 0.205108 tRNA(Asp) [cytosol] + 0.0394483 tRNA(Cys) [cytosol] + 0.26136 tRNA (Glu) [cytosol] + 0.414111 tRNA(Gly) [cytosol] + 0.0453561 tRNA(His) [cytosol] + 0.520291 tRNA(Ile) [cytosol] + 0.451932 tRNA(Leu) [cytosol] + 0.399367 tRNA(Lys) [cytosol] + 0.100479 tRNA(Met) [cytosol] + 0.230462 tRNA(Phe) [cytosol] + 0.124751 tRNA(Pro) [cytosol] + 0.376359 tRNA(Ser) [cytosol] + 0.25926 tRNA(Thr) [cytosol] + 0.0393932 tRNA(Trp) [cytosol] + 0.138592 tRNA(Tyr) [cytosol] + 0.305255 tRNA(Val) [cytosol]

Energy Metabolism
1. ATP synthase (four protons for one ATP) (ATPS4r), EC 3.6.3.14
   ADP [cytosol] + 4 H+ [extracellular space] + Phosphate [cytosol] <=> ATP [cytosol] + H2O [cytosol] + 3 H+ [cytosol]
   Genes: atpA and atpG and Mfl115 and Mfl116 and atpF and atpE and atpB and atpH

Sulfur Metabolism
1. Cysteine desulfurase (CYSDSF)
   L-Cysteine <=> L-Alanine + Sulfur  (cytosol)
   Genes: Mfl248

Anaplerotic Reactions
1. inorganic diphosphatase (PPA), EC 3.6.1.1
   H2O + Diphosphate => H+ + 2 Phosphate  (cytosol)
   Genes: ppa